# Biosynthesis of secondary metabolites - Enterobacter pasteurii (part 1 of 3)
KEGG pathway ept01110
Organism: Enterobacter pasteurii (Prokaryotes > Bacteria > Enterobacteria > Enterobacter)
Projected from a reference pathway through KEGG orthologs, so not all of it need apply to this organism.
Class: Pathway map

Heme biosynthesis, plants and bacteria, glutamate => heme (module M00121, complete in this genome)
1. L-Glutamate <=> L-Glutamyl-tRNA(Glu). tRNA(Glu) + L-Glutamate + ATP <=> L-Glutamyl-tRNA(Glu) + Diphosphate + AMP (R05578, EC 6.1.1.17). Catalysed by glutamyl-tRNA synthetase: gltX (HWQ17_19995).
2. L-Glutamyl-tRNA(Glu) <=> (S)-4-Amino-5-oxopentanoate. L-Glutamyl-tRNA(Glu) + NADPH + H+ <=> (S)-4-Amino-5-oxopentanoate + tRNA(Glu) + NADP+ (R04109, EC 1.2.1.70). Catalysed by glutamyl-tRNA reductase: hemA (HWQ17_00285).
3. (S)-4-Amino-5-oxopentanoate <=> 5-Aminolevulinate. 5-Aminolevulinate <=> (S)-4-Amino-5-oxopentanoate (R02272, EC 5.4.3.8). Catalysed by glutamate-1-semialdehyde 2,1-aminomutase: hemL (HWQ17_08580).
4. 5-Aminolevulinate <=> Porphobilinogen. 2 5-Aminolevulinate <=> Porphobilinogen + 2 H2O (R00036, EC 4.2.1.24). Catalysed by porphobilinogen synthase: hemB (HWQ17_07930).
5. Porphobilinogen <=> Hydroxymethylbilane. 4 Porphobilinogen + H2O <=> Hydroxymethylbilane + 4 Ammonia (R00084, EC 2.5.1.61). Catalysed by hydroxymethylbilane synthase: hemC (HWQ17_12185).
6. Hydroxymethylbilane <=> Uroporphyrinogen III. Hydroxymethylbilane <=> Uroporphyrinogen III + H2O (R03165, EC 4.2.1.75). Catalysed by uroporphyrinogen-III synthase: hemD (HWQ17_12190).
7. Uroporphyrinogen III <=> Coproporphyrinogen III. Uroporphyrinogen III <=> Coproporphyrinogen III + 4 CO2 (R03197, EC 4.1.1.37). Catalysed by uroporphyrinogen decarboxylase: hemE (HWQ17_11780).
8. Coproporphyrinogen III <=> Protoporphyrinogen IX. Coproporphyrinogen III + Oxygen <=> Protoporphyrinogen IX + 2 CO2 + 2 H2O (R03220, EC 1.3.3.3). Catalysed by coproporphyrinogen III oxidase: hemF (HWQ17_19865). Alternatively: Coproporphyrinogen III + 2 S-Adenosyl-L-methionine <=> Protoporphyrinogen IX + 2 CO2 + 2 L-Methionine + 2 5'-Deoxyadenosine (R06895, EC 1.3.98.3). Catalysed by oxygen-independent coproporphyrinogen III oxidase: hemN (HWQ17_13585).
9. Protoporphyrinogen IX <=> Protoporphyrin. Protoporphyrinogen IX + 3 Quinone <=> Protoporphyrin + 3 Hydroquinone (R09489, EC 1.3.5.3). Catalysed by menaquinone-dependent protoporphyrinogen oxidase: hemG (HWQ17_14375).
10. Protoporphyrin <=> Heme. Protoporphyrin + Fe2+ <=> Heme + 2 H+ (R00310, EC 4.98.1.1). Catalysed by protoporphyrin/coproporphyrin ferrochelatase: hemH (HWQ17_07365).

Valine/isoleucine biosynthesis, pyruvate => valine / 2-oxobutanoate => isoleucine (module M00019, complete in this genome)
1. Pyruvate <=> (S)-2-Acetolactate. (S)-2-Acetolactate + CO2 <=> 2 Pyruvate (R00226, EC 2.2.1.6). Catalysed by acetolactate synthase I/II/III large subunit: alsS (HWQ17_06985), ilvI (HWQ17_08960), ilvB (HWQ17_13160), HWQ17_14140, HWQ17_17445; acetolactate synthase I/III small subunit: ilvN (HWQ17_08955), ilvN (HWQ17_13155); acetolactate synthase II small subunit: ilvM (HWQ17_14145).
2. (S)-2-Acetolactate <=> 3-Hydroxy-3-methyl-2-oxobutanoic acid (R05071, EC 1.1.1.86). Catalysed by ketol-acid reductoisomerase: ilvC (HWQ17_14170).
3. 3-Hydroxy-3-methyl-2-oxobutanoic acid <=> (R)-2,3-Dihydroxy-3-methylbutanoate. (R)-2,3-Dihydroxy-3-methylbutanoate + NADP+ <=> 3-Hydroxy-3-methyl-2-oxobutanoic acid + NADPH + H+ (R04440, EC 1.1.1.86). Catalysed by ketol-acid reductoisomerase: ilvC.
* Alternative to steps 2-3: (S)-2-Acetolactate => (R)-2,3-Dihydroxy-3-methylbutanoate. (R)-2,3-Dihydroxy-3-methylbutanoate + NADP+ <=> (S)-2-Acetolactate + NADPH + H+ (R04439, EC 1.1.1.86). Catalysed by ketol-acid reductoisomerase: ilvC.
4. (R)-2,3-Dihydroxy-3-methylbutanoate <=> 3-Methyl-2-oxobutanoic acid. (R)-2,3-Dihydroxy-3-methylbutanoate <=> 3-Methyl-2-oxobutanoic acid + H2O (R04441, EC 4.2.1.9). Catalysed by dihydroxy-acid dehydratase: ilvD (HWQ17_14155).
5. 3-Methyl-2-oxobutanoic acid <=> L-Valine. L-Valine + 2-Oxoglutarate <=> 3-Methyl-2-oxobutanoic acid + L-Glutamate (R01214, EC 2.6.1.42). Catalysed by branched-chain amino acid aminotransferase: ilvE (HWQ17_14150).
6. New starting compound: 2-Oxobutanoate <=> (S)-2-Aceto-2-hydroxybutanoate. Pyruvate + 2-Oxobutanoate <=> (S)-2-Aceto-2-hydroxybutanoate + CO2 (R08648, EC 2.2.1.6). Catalysed by acetolactate synthase I/II/III large subunit: alsS, ilvI, ilvB, HWQ17_14140, HWQ17_17445; acetolactate synthase I/III small subunit: ilvN; acetolactate synthase II small subunit: ilvM.
7. (S)-2-Aceto-2-hydroxybutanoate <=> (R)-3-Hydroxy-3-methyl-2-oxopentanoate (R05069, EC 1.1.1.86). Catalysed by ketol-acid reductoisomerase: ilvC.
8. (R)-3-Hydroxy-3-methyl-2-oxopentanoate <=> (R)-2,3-Dihydroxy-3-methylpentanoate. (R)-2,3-Dihydroxy-3-methylpentanoate + NADP+ <=> (R)-3-Hydroxy-3-methyl-2-oxopentanoate + NADPH + H+ (R05068, EC 1.1.1.86). Catalysed by ketol-acid reductoisomerase: ilvC.
9. (R)-2,3-Dihydroxy-3-methylpentanoate <=> (S)-3-Methyl-2-oxopentanoic acid. (R)-2,3-Dihydroxy-3-methylpentanoate <=> (S)-3-Methyl-2-oxopentanoic acid + H2O (R05070, EC 4.2.1.9). Catalysed by dihydroxy-acid dehydratase: ilvD.
10. (S)-3-Methyl-2-oxopentanoic acid <=> L-Isoleucine. L-Isoleucine + 2-Oxoglutarate <=> (S)-3-Methyl-2-oxopentanoic acid + L-Glutamate (R02199, EC 2.6.1.42). Catalysed by branched-chain amino acid aminotransferase: ilvE.

Histidine biosynthesis, PRPP => histidine (module M00026, complete in this genome)
1. 5-Phospho-alpha-D-ribose 1-diphosphate <=> 1-(5-Phospho-D-ribosyl)-ATP. 1-(5-Phospho-D-ribosyl)-ATP + Diphosphate <=> ATP + 5-Phospho-alpha-D-ribose 1-diphosphate (R01071, EC 2.4.2.17). Catalysed by ATP phosphoribosyltransferase: hisG (HWQ17_21405).
2. 1-(5-Phospho-D-ribosyl)-ATP <=> Phosphoribosyl-AMP. 1-(5-Phospho-D-ribosyl)-ATP + H2O <=> Phosphoribosyl-AMP + Diphosphate (R04035, EC 3.6.1.31). Catalysed by phosphoribosyl-AMP cyclohydrolase / phosphoribosyl-ATP pyrophosphohydrolase: HWQ17_21370.
3. Phosphoribosyl-AMP <=> 5-(5-Phospho-D-ribosylaminoformimino)-1-(5-phosphoribosyl)-imidazole-4-carboxamide. Phosphoribosyl-AMP + H2O <=> 5-(5-Phospho-D-ribosylaminoformimino)-1-(5-phosphoribosyl)-imidazole-4-carboxamide (R04037, EC 3.5.4.19). Catalysed by phosphoribosyl-AMP cyclohydrolase / phosphoribosyl-ATP pyrophosphohydrolase: HWQ17_21370.
4. 5-(5-Phospho-D-ribosylaminoformimino)-1-(5-phosphoribosyl)-imidazole-4-carboxamide <=> N-(5'-Phospho-D-1'-ribulosylformimino)-5-amino-1-(5''-phospho-D-ribosyl)-4-imidazolecarboxamide (R04640, EC 5.3.1.16). Catalysed by phosphoribosylformimino-5-aminoimidazole carboxamide ribotide isomerase: hisA (HWQ17_21380).
5. N-(5'-Phospho-D-1'-ribulosylformimino)-5-amino-1-(5''-phospho-D-ribosyl)-4-imidazolecarboxamide <=> D-erythro-1-(Imidazol-4-yl)glycerol 3-phosphate. N-(5'-Phospho-D-1'-ribulosylformimino)-5-amino-1-(5''-phospho-D-ribosyl)-4-imidazolecarboxamide + L-Glutamine <=> D-erythro-1-(Imidazol-4-yl)glycerol 3-phosphate + 1-(5'-Phosphoribosyl)-5-amino-4-imidazolecarboxamide + L-Glutamate (R04558, EC 4.3.2.10). Catalysed by imidazole glycerol-phosphate synthase subunit HisF: hisF (HWQ17_21375); imidazole glycerol-phosphate synthase subunit HisH: hisH (HWQ17_21385).
6. D-erythro-1-(Imidazol-4-yl)glycerol 3-phosphate <=> 3-(Imidazol-4-yl)-2-oxopropyl phosphate. D-erythro-1-(Imidazol-4-yl)glycerol 3-phosphate <=> 3-(Imidazol-4-yl)-2-oxopropyl phosphate + H2O (R03457, EC 4.2.1.19). Catalysed by imidazoleglycerol-phosphate dehydratase / histidinol-phosphatase: hisB (HWQ17_21390).
7. 3-(Imidazol-4-yl)-2-oxopropyl phosphate <=> L-Histidinol phosphate. L-Histidinol phosphate + 2-Oxoglutarate <=> 3-(Imidazol-4-yl)-2-oxopropyl phosphate + L-Glutamate (R03243, EC 2.6.1.9). Catalysed by histidinol-phosphate aminotransferase: hisC (HWQ17_21395).
8. L-Histidinol phosphate <=> L-Histidinol. L-Histidinol phosphate + H2O <=> L-Histidinol + Orthophosphate (R03013, EC 3.1.3.15). Catalysed by imidazoleglycerol-phosphate dehydratase / histidinol-phosphatase: hisB.
9. L-Histidinol <=> L-Histidinal. L-Histidinol + NAD+ <=> L-Histidinal + NADH + H+ (R03012, EC 1.1.1.23). Catalysed by histidinol dehydrogenase: hisD (HWQ17_21400).
10. L-Histidinal <=> L-Histidine. L-Histidinal + H2O + NAD+ <=> L-Histidine + NADH + H+ (R01163, EC 1.1.1.23). Catalysed by histidinol dehydrogenase: hisD.

Riboflavin biosynthesis, plants and bacteria, GTP => riboflavin/FMN/FAD (module M00125, complete in this genome)
1. GTP <=> 2,5-Diamino-6-(5-phospho-D-ribosylamino)pyrimidin-4(3H)-one. GTP + 4 H2O <=> Formate + 2,5-Diamino-6-(5-phospho-D-ribosylamino)pyrimidin-4(3H)-one + 2 Orthophosphate (R00425, EC 3.5.4.25). Catalysed by GTP cyclohydrolase II: ribA (HWQ17_00690).
2. 2,5-Diamino-6-(5-phospho-D-ribosylamino)pyrimidin-4(3H)-one <=> 5-Amino-6-(5'-phosphoribosylamino)uracil. 2,5-Diamino-6-(5-phospho-D-ribosylamino)pyrimidin-4(3H)-one + H2O <=> 5-Amino-6-(5'-phosphoribosylamino)uracil + Ammonia (R03459, EC 3.5.4.26). Catalysed by diaminohydroxyphosphoribosylaminopyrimidine deaminase / 5-amino-6-(5-phosphoribosylamino)uracil reductase: ribD (HWQ17_07715).
3. 5-Amino-6-(5'-phosphoribosylamino)uracil <=> 5-Amino-6-(5'-phospho-D-ribitylamino)uracil. 5-Amino-6-(5'-phospho-D-ribitylamino)uracil + NADP+ <=> 5-Amino-6-(5'-phosphoribosylamino)uracil + NADPH + H+ (R03458, EC 1.1.1.193). Catalysed by diaminohydroxyphosphoribosylaminopyrimidine deaminase / 5-amino-6-(5-phosphoribosylamino)uracil reductase: ribD.
4. 5-Amino-6-(5'-phospho-D-ribitylamino)uracil <=> 5-Amino-6-(1-D-ribitylamino)uracil. 5-Amino-6-(5'-phospho-D-ribitylamino)uracil + H2O <=> 5-Amino-6-(1-D-ribitylamino)uracil + Orthophosphate (R07280, EC 3.1.3.104). Catalysed by FMN hydrolase / 5-amino-6-(5-phospho-D-ribitylamino)uracil phosphatase: HWQ17_05535; FMN hydrolase / 5-amino-6-(5-phospho-D-ribitylamino)uracil phosphatase: yigB (HWQ17_12150).
5. New starting compound: D-Ribulose 5-phosphate <=> L-3,4-Dihydroxybutan-2-one 4-phosphate. D-Ribulose 5-phosphate <=> L-3,4-Dihydroxybutan-2-one 4-phosphate + Formate (R07281, EC 4.1.99.12). Catalysed by 3,4-dihydroxy 2-butanone 4-phosphate synthase: ribB (HWQ17_16895).
6. 5-Amino-6-(1-D-ribitylamino)uracil + L-3,4-Dihydroxybutan-2-one 4-phosphate <=> 6,7-Dimethyl-8-(D-ribityl)lumazine. 5-Amino-6-(1-D-ribitylamino)uracil + L-3,4-Dihydroxybutan-2-one 4-phosphate <=> 6,7-Dimethyl-8-(D-ribityl)lumazine + 2 H2O + Orthophosphate (R04457, EC 2.5.1.78). Catalysed by 6,7-dimethyl-8-ribityllumazine synthase: ribE (HWQ17_07710).
7. 6,7-Dimethyl-8-(D-ribityl)lumazine <=> Riboflavin. 2 6,7-Dimethyl-8-(D-ribityl)lumazine <=> Riboflavin + 5-Amino-6-(1-D-ribitylamino)uracil (R00066, EC 2.5.1.9). Catalysed by riboflavin synthase: HWQ17_03240.
8. Riboflavin <=> FMN. ATP + Riboflavin <=> ADP + FMN (R00549, EC 2.7.1.26). Catalysed by riboflavin kinase / FMN adenylyltransferase: ribF (HWQ17_09180).
9. FMN <=> FAD. ATP + FMN <=> Diphosphate + FAD (R00161, EC 2.7.7.2). Catalysed by riboflavin kinase / FMN adenylyltransferase: ribF.

Menaquinone biosynthesis, chorismate (+ polyprenyl-PP) => menaquinol (module M00116, complete in this genome)
1. Chorismate <=> Isochorismate (R01717, EC 5.4.4.2). Catalysed by isochorismate synthase: entC (HWQ17_06805); menaquinone-specific isochorismate synthase: menF (HWQ17_20475).
2. Isochorismate <=> 2-Succinyl-5-enolpyruvyl-6-hydroxy-3-cyclohexene-1-carboxylate. Isochorismate + 2-Oxoglutarate <=> 2-Succinyl-5-enolpyruvyl-6-hydroxy-3-cyclohexene-1-carboxylate + CO2 (R08165, EC 2.2.1.9). Catalysed by 2-succinyl-5-enolpyruvyl-6-hydroxy-3-cyclohexene-1-carboxylate synthase: menD (HWQ17_20480).
3. 2-Succinyl-5-enolpyruvyl-6-hydroxy-3-cyclohexene-1-carboxylate <=> (1R,6R)-6-Hydroxy-2-succinylcyclohexa-2,4-diene-1-carboxylate. 2-Succinyl-5-enolpyruvyl-6-hydroxy-3-cyclohexene-1-carboxylate <=> (1R,6R)-6-Hydroxy-2-succinylcyclohexa-2,4-diene-1-carboxylate + Pyruvate (R08166, EC 4.2.99.20). Catalysed by 2-succinyl-6-hydroxy-2,4-cyclohexadiene-1-carboxylate synthase: menH (HWQ17_20485).
4. (1R,6R)-6-Hydroxy-2-succinylcyclohexa-2,4-diene-1-carboxylate <=> 2-Succinylbenzoate. 2-Succinylbenzoate + H2O <=> (1R,6R)-6-Hydroxy-2-succinylcyclohexa-2,4-diene-1-carboxylate (R04031, EC 4.2.1.113). Catalysed by o-succinylbenzoate synthase: menC (HWQ17_20495).
5. 2-Succinylbenzoate <=> 2-Succinylbenzoyl-CoA. ATP + 2-Succinylbenzoate + CoA <=> AMP + Diphosphate + 2-Succinylbenzoyl-CoA (R04030, EC 6.2.1.26). Catalysed by o-succinylbenzoate---CoA ligase: menE (HWQ17_20500).
6. 2-Succinylbenzoyl-CoA <=> 1,4-Dihydroxy-2-naphthoyl-CoA. 2-Succinylbenzoyl-CoA <=> 1,4-Dihydroxy-2-naphthoyl-CoA + H2O (R07263, EC 4.1.3.36). Catalysed by naphthoate synthase: menB (HWQ17_20490).
7. 1,4-Dihydroxy-2-naphthoyl-CoA <=> 1,4-Dihydroxy-2-naphthoate. 1,4-Dihydroxy-2-naphthoyl-CoA + H2O <=> 1,4-Dihydroxy-2-naphthoate + CoA (R07262, EC 3.1.2.28). Catalysed by 1,4-dihydroxy-2-naphthoyl-CoA hydrolase: menI (HWQ17_03450).
8. 1,4-Dihydroxy-2-naphthoate + all-trans-Polyprenyl diphosphate <=> Demethylmenaquinol. all-trans-Polyprenyl diphosphate + 1,4-Dihydroxy-2-naphthoate <=> Demethylmenaquinol + Diphosphate + CO2 (R10757, EC 2.5.1.74). Catalysed by 1,4-dihydroxy-2-naphthoate polyprenyltransferase: menA (HWQ17_13920).
9. Demethylmenaquinol <=> Menaquinol. Demethylmenaquinol + S-Adenosyl-L-methionine <=> Menaquinol + S-Adenosyl-L-homocysteine (R09736, EC 2.1.1.163). Catalysed by demethylmenaquinone methyltransferase / 2-methoxy-6-polyprenyl-1,4-benzoquinol methylase: ubiE (HWQ17_12065).

Ubiquinone biosynthesis, prokaryotes, chorismate (+ polyprenyl-PP) => ubiquinol (module M00117, complete in this genome)
1. Chorismate <=> 4-Hydroxybenzoate. 4-Hydroxybenzoate + Pyruvate <=> Chorismate (R01302, EC 4.1.3.40). Catalysed by chorismate lyase: ubiC (HWQ17_11595).
2. 4-Hydroxybenzoate + all-trans-Polyprenyl diphosphate <=> 4-Hydroxy-3-polyprenylbenzoate. all-trans-Polyprenyl diphosphate + 4-Hydroxybenzoate <=> 4-Hydroxy-3-polyprenylbenzoate + Diphosphate (R05000, EC 2.5.1.39). Catalysed by 4-hydroxybenzoate polyprenyltransferase: ubiA (HWQ17_11590).
3. 4-Hydroxy-3-polyprenylbenzoate <=> 2-Polyprenylphenol. 2-Polyprenylphenol + CO2 <=> 4-Hydroxy-3-polyprenylbenzoate (R04985, EC 4.1.1.98). Catalysed by 4-hydroxy-3-polyprenylbenzoate decarboxylase: ubiD (HWQ17_12025); flavin prenyltransferase: HWQ17_18285, HWQ17_20250.
4. 2-Polyprenylphenol <=> 2-Polyprenyl-6-hydroxyphenol. 2-Polyprenylphenol + NADPH + H+ + Oxygen <=> 2-Polyprenyl-6-hydroxyphenol + NADP+ + H2O (R08768, EC 1.14.13.240). Catalysed by 2-polyprenylphenol 6-hydroxylase: ubiI (HWQ17_17535).
5. 2-Polyprenyl-6-hydroxyphenol <=> 2-Polyprenyl-6-methoxyphenol. 2-Polyprenyl-6-hydroxyphenol + S-Adenosyl-L-methionine <=> 2-Polyprenyl-6-methoxyphenol + S-Adenosyl-L-homocysteine (R08769, EC 2.1.1.222). Catalysed by 2-polyprenyl-6-hydroxyphenyl methylase / 3-demethylubiquinone-9 3-methyltransferase: ubiG (HWQ17_20580).
6. 2-Polyprenyl-6-methoxyphenol <=> 2-Methoxy-6-all-trans-polyprenyl-1,4-benzoquinol. 2-Polyprenyl-6-methoxyphenol + Oxygen <=> 2-Methoxy-6-all-trans-polyprenyl-1,4-benzoquinol + H2O (R12658, EC 1.14.13.-). Catalysed by 2-octaprenyl-6-methoxyphenol hydroxylase: ubiH (HWQ17_17530).
7. 2-Methoxy-6-all-trans-polyprenyl-1,4-benzoquinol <=> 5-Methoxy-2-methyl-3-(all-trans-polyprenyl)benzene-1,4-diol. S-Adenosyl-L-methionine + 2-Methoxy-6-all-trans-polyprenyl-1,4-benzoquinol <=> S-Adenosyl-L-homocysteine + 5-Methoxy-2-methyl-3-(all-trans-polyprenyl)benzene-1,4-diol (R09737, EC 2.1.1.201). Catalysed by demethylmenaquinone methyltransferase / 2-methoxy-6-polyprenyl-1,4-benzoquinol methylase: ubiE.
8. 5-Methoxy-2-methyl-3-(all-trans-polyprenyl)benzene-1,4-diol <=> 3-Demethylubiquinol. 5-Methoxy-2-methyl-3-(all-trans-polyprenyl)benzene-1,4-diol + Reduced acceptor + Oxygen <=> 3-Demethylubiquinol + Acceptor + H2O (R12067, EC 1.14.99.60). Catalysed by 3-demethoxyubiquinol 3-hydroxylase: ubiF (HWQ17_06465).
9. 3-Demethylubiquinol <=> Ubiquinol. S-Adenosyl-L-methionine + 3-Demethylubiquinol <=> S-Adenosyl-L-homocysteine + Ubiquinol (R12657, EC 2.1.1.64). Catalysed by 2-polyprenyl-6-hydroxyphenyl methylase / 3-demethylubiquinone-9 3-methyltransferase: ubiG.

C5 isoprenoid biosynthesis, non-mevalonate pathway (module M00096, complete in this genome)
1. D-Glyceraldehyde 3-phosphate + Pyruvate <=> 1-Deoxy-D-xylulose 5-phosphate. Pyruvate + D-Glyceraldehyde 3-phosphate <=> 1-Deoxy-D-xylulose 5-phosphate + CO2 (R05636, EC 2.2.1.7). Catalysed by 1-deoxy-D-xylulose-5-phosphate synthase: dxs (HWQ17_07690).
2. 1-Deoxy-D-xylulose 5-phosphate <=> 2-C-Methyl-D-erythritol 4-phosphate. 2-C-Methyl-D-erythritol 4-phosphate + NADP+ <=> 1-Deoxy-D-xylulose 5-phosphate + NADPH + H+ (R05688, EC 1.1.1.267). Catalysed by 1-deoxy-D-xylulose-5-phosphate reductoisomerase: ispC (HWQ17_08495).
3. 2-C-Methyl-D-erythritol 4-phosphate <=> 4-(Cytidine 5'-diphospho)-2-C-methyl-D-erythritol. 2-C-Methyl-D-erythritol 4-phosphate + CTP <=> 4-(Cytidine 5'-diphospho)-2-C-methyl-D-erythritol + Diphosphate (R05633, EC 2.7.7.60). Catalysed by 2-C-methyl-D-erythritol 4-phosphate cytidylyltransferase: ispD (HWQ17_18240).
4. 4-(Cytidine 5'-diphospho)-2-C-methyl-D-erythritol <=> 2-Phospho-4-(cytidine 5'-diphospho)-2-C-methyl-D-erythritol. 4-(Cytidine 5'-diphospho)-2-C-methyl-D-erythritol + ATP <=> 2-Phospho-4-(cytidine 5'-diphospho)-2-C-methyl-D-erythritol + ADP (R05634, EC 2.7.1.148). Catalysed by 4-diphosphocytidyl-2-C-methyl-D-erythritol kinase: ispE (HWQ17_00275).
5. 2-Phospho-4-(cytidine 5'-diphospho)-2-C-methyl-D-erythritol <=> 2-C-Methyl-D-erythritol 2,4-cyclodiphosphate. 2-Phospho-4-(cytidine 5'-diphospho)-2-C-methyl-D-erythritol <=> 2-C-Methyl-D-erythritol 2,4-cyclodiphosphate + CMP (R05637, EC 4.6.1.12). Catalysed by 2-C-methyl-D-erythritol 2,4-cyclodiphosphate synthase: ispF (HWQ17_18245).
6. 2-C-Methyl-D-erythritol 2,4-cyclodiphosphate <=> 1-Hydroxy-2-methyl-2-butenyl 4-diphosphate. 2-C-Methyl-D-erythritol 2,4-cyclodiphosphate + 2 Reduced ferredoxin <=> 1-Hydroxy-2-methyl-2-butenyl 4-diphosphate + H2O + 2 Oxidized ferredoxin (R08689, EC 1.17.7.1). Catalysed by (E)-4-hydroxy-3-methylbut-2-enyl-diphosphate synthase: ispG (HWQ17_19510). Alternatively: 1-Hydroxy-2-methyl-2-butenyl 4-diphosphate + H2O + Oxidized flavodoxin <=> 2-C-Methyl-D-erythritol 2,4-cyclodiphosphate + Reduced flavodoxin (R10859, EC 1.17.7.3). Catalysed by (E)-4-hydroxy-3-methylbut-2-enyl-diphosphate synthase: ispG.
7. 1-Hydroxy-2-methyl-2-butenyl 4-diphosphate <=> Isopentenyl diphosphate. 1-Hydroxy-2-methyl-2-butenyl 4-diphosphate + 2 Reduced ferredoxin + 2 H+ <=> Isopentenyl diphosphate + 2 Oxidized ferredoxin + H2O (R05884, EC 1.17.7.4). Catalysed by 4-hydroxy-3-methylbut-2-en-1-yl diphosphate reductase: ispH (HWQ17_09160).
8. Isopentenyl diphosphate <=> Dimethylallyl diphosphate (R01123, EC 5.3.3.2). Catalysed by isopentenyl-diphosphate Delta-isomerase: idi (HWQ17_17640).

Siroheme biosynthesis, glutamyl-tRNA => siroheme (module M00846, complete in this genome)
1. L-Glutamyl-tRNA(Glu) <=> (S)-4-Amino-5-oxopentanoate. Reaction R04109 (hemA), as in step 2 of module M00121.
2. (S)-4-Amino-5-oxopentanoate <=> 5-Aminolevulinate. Reaction R02272 (hemL), as in step 3 of module M00121.
3. 5-Aminolevulinate <=> Porphobilinogen. Reaction R00036 (hemB), as in step 4 of module M00121.
4. Porphobilinogen <=> Hydroxymethylbilane. Reaction R00084 (hemC), as in step 5 of module M00121.
5. Hydroxymethylbilane <=> Uroporphyrinogen III. Reaction R03165 (hemD), as in step 6 of module M00121.
6. Uroporphyrinogen III <=> Precorrin 2. 2 S-Adenosyl-L-methionine + Uroporphyrinogen III <=> 2 S-Adenosyl-L-homocysteine + Precorrin 2 (R03194, EC 2.1.1.107). Catalysed by uroporphyrin-III C-methyltransferase / precorrin-2 dehydrogenase / sirohydrochlorin ferrochelatase: cobA (HWQ17_15130), cobA (HWQ17_18210); uroporphyrin-III C-methyltransferase: hemX (HWQ17_12195).
7. Precorrin 2 <=> Sirohydrochlorin. Precorrin 2 + NAD+ <=> Sirohydrochlorin + NADH + H+ (R03947, EC 1.3.1.76). Catalysed by uroporphyrin-III C-methyltransferase / precorrin-2 dehydrogenase / sirohydrochlorin ferrochelatase: cobA.
8. Sirohydrochlorin <=> Siroheme. Siroheme + 2 H+ <=> Fe2+ + Sirohydrochlorin (R02864, EC 4.99.1.4). Catalysed by uroporphyrin-III C-methyltransferase / precorrin-2 dehydrogenase / sirohydrochlorin ferrochelatase: cobA.

Ubiquinone biosynthesis, O2-independent, prokaryotes, chorismate (+ polyprenyl-PP) => ubiquinol (module M00989, complete in this genome)
1. Chorismate <=> 4-Hydroxybenzoate. Reaction R01302 (ubiC), as in step 1 of module M00117.
2. 4-Hydroxybenzoate + all-trans-Polyprenyl diphosphate <=> 4-Hydroxy-3-polyprenylbenzoate. Reaction R05000 (ubiA), as in step 2 of module M00117.
3. 4-Hydroxy-3-polyprenylbenzoate <=> 2-Polyprenylphenol. Reaction R04985 (ubiD, HWQ17_18285, HWQ17_20250), as in step 3 of module M00117.
4. 2-Polyprenylphenol <=> 2-Polyprenyl-6-hydroxyphenol. 2-Polyprenylphenol + Prephenate + Acceptor <=> 2-Polyprenyl-6-hydroxyphenol + Phenylpyruvate + CO2 + Reduced acceptor (R13439, EC 1.97.1.15). Catalysed by 2-(all-trans-polyprenyl)phenol 6-hydroxylase (prephenate) UbiU: HWQ17_16225; 2-(all-trans-polyprenyl)phenol 6-hydroxylase (prephenate) UbiV: HWQ17_16220.
5. 2-Polyprenyl-6-hydroxyphenol <=> 2-Polyprenyl-6-methoxyphenol. Reaction R08769 (ubiG), as in step 5 of module M00117.
6. 2-Polyprenyl-6-methoxyphenol <=> 2-Methoxy-6-all-trans-polyprenyl-1,4-benzoquinol. 2-Polyprenyl-6-methoxyphenol + Prephenate + Acceptor <=> 2-Methoxy-6-all-trans-polyprenyl-1,4-benzoquinol + Phenylpyruvate + CO2 + Reduced acceptor (R13440, EC 1.97.1.15). Catalysed by 2-(all-trans-polyprenyl)phenol 6-hydroxylase (prephenate) UbiU: HWQ17_16225; 2-(all-trans-polyprenyl)phenol 6-hydroxylase (prephenate) UbiV: HWQ17_16220.
7. 2-Methoxy-6-all-trans-polyprenyl-1,4-benzoquinol <=> 5-Methoxy-2-methyl-3-(all-trans-polyprenyl)benzene-1,4-diol. Reaction R09737 (ubiE), as in step 7 of module M00117.
8. 5-Methoxy-2-methyl-3-(all-trans-polyprenyl)benzene-1,4-diol <=> 3-Demethylubiquinol. 5-Methoxy-2-methyl-3-(all-trans-polyprenyl)benzene-1,4-diol + Prephenate + Acceptor <=> 3-Demethylubiquinol + Phenylpyruvate + CO2 + Reduced acceptor (R13441, EC 1.97.1.15). Catalysed by 2-(all-trans-polyprenyl)phenol 6-hydroxylase (prephenate) UbiU: HWQ17_16225; 2-(all-trans-polyprenyl)phenol 6-hydroxylase (prephenate) UbiV: HWQ17_16220.
9. 3-Demethylubiquinol <=> Ubiquinol. Reaction R12657 (ubiG), as in step 9 of module M00117.

Shikimate pathway, phosphoenolpyruvate + erythrose-4P => chorismate (module M00022, complete in this genome)
1. Phosphoenolpyruvate + D-Erythrose 4-phosphate <=> 2-Dehydro-3-deoxy-D-arabino-heptonate 7-phosphate. Phosphoenolpyruvate + D-Erythrose 4-phosphate + H2O <=> 2-Dehydro-3-deoxy-D-arabino-heptonate 7-phosphate + Orthophosphate (R01826, EC 2.5.1.54). Catalysed by 3-deoxy-7-phosphoheptulonate synthase: aroH (HWQ17_03490), aroG (HWQ17_06105), aroF (HWQ17_19095).
2. 2-Dehydro-3-deoxy-D-arabino-heptonate 7-phosphate <=> 3-Dehydroquinate. 2-Dehydro-3-deoxy-D-arabino-heptonate 7-phosphate <=> 3-Dehydroquinate + Orthophosphate (R03083, EC 4.2.3.4). Catalysed by 3-dehydroquinate synthase: aroB (HWQ17_15090).
3. 3-Dehydroquinate <=> 3-Dehydroshikimate. 3-Dehydroquinate <=> 3-Dehydroshikimate + H2O (R03084, EC 4.2.1.10). Catalysed by 3-dehydroquinate dehydratase II: aroQ (HWQ17_15730).
4. 3-Dehydroshikimate <=> Shikimate. Shikimate + NADP+ <=> 3-Dehydroshikimate + NADPH + H+ (R02413, EC 1.1.1.25). Catalysed by shikimate dehydrogenase: aroE (HWQ17_15535).
5. Shikimate <=> Shikimate 3-phosphate. ATP + Shikimate <=> ADP + Shikimate 3-phosphate (R02412, EC 2.7.1.71). Catalysed by shikimate kinase: aroL (HWQ17_07850), aroK (HWQ17_15085).
6. Shikimate 3-phosphate <=> 5-O-(1-Carboxyvinyl)-3-phosphoshikimate. Phosphoenolpyruvate + Shikimate 3-phosphate <=> Orthophosphate + 5-O-(1-Carboxyvinyl)-3-phosphoshikimate (R03460, EC 2.5.1.19). Catalysed by 3-phosphoshikimate 1-carboxyvinyltransferase: aroA (HWQ17_05120).
7. 5-O-(1-Carboxyvinyl)-3-phosphoshikimate <=> Chorismate. 5-O-(1-Carboxyvinyl)-3-phosphoshikimate <=> Chorismate + Orthophosphate (R01714, EC 4.2.3.5). Catalysed by chorismate synthase: aroC (HWQ17_20160).

Tryptophan biosynthesis, chorismate => tryptophan (module M00023, complete in this genome)
1. Chorismate <=> Anthranilate. Chorismate + Ammonia <=> Anthranilate + Pyruvate + H2O (R00985, EC 4.1.3.27). Catalysed by anthranilate synthase component I: HWQ17_00620; anthranilate synthase/phosphoribosyltransferase: trpD (HWQ17_00615). Alternatively: Chorismate + L-Glutamine <=> Anthranilate + Pyruvate + L-Glutamate (R00986, EC 4.1.3.27). Catalysed by anthranilate synthase component I: HWQ17_00620; anthranilate synthase/phosphoribosyltransferase: trpD.
2. Anthranilate <=> N-(5-Phospho-D-ribosyl)anthranilate. N-(5-Phospho-D-ribosyl)anthranilate + Diphosphate <=> Anthranilate + 5-Phospho-alpha-D-ribose 1-diphosphate (R01073, EC 2.4.2.18). Catalysed by anthranilate synthase/phosphoribosyltransferase: trpD.
3. N-(5-Phospho-D-ribosyl)anthranilate <=> 1-(2-Carboxyphenylamino)-1-deoxy-D-ribulose 5-phosphate (R03509, EC 5.3.1.24). Catalysed by indole-3-glycerol phosphate synthase / phosphoribosylanthranilate isomerase: trpCF (HWQ17_00610).
4. 1-(2-Carboxyphenylamino)-1-deoxy-D-ribulose 5-phosphate <=> Indoleglycerol phosphate. 1-(2-Carboxyphenylamino)-1-deoxy-D-ribulose 5-phosphate <=> Indoleglycerol phosphate + CO2 + H2O (R03508, EC 4.1.1.48). Catalysed by indole-3-glycerol phosphate synthase / phosphoribosylanthranilate isomerase: trpCF.
5. Indoleglycerol phosphate <=> L-Tryptophan. L-Serine + Indoleglycerol phosphate <=> L-Tryptophan + D-Glyceraldehyde 3-phosphate + H2O (R02722, EC 4.2.1.20). Catalysed by tryptophan synthase alpha chain: trpA (HWQ17_00600); tryptophan synthase beta chain: trpB (HWQ17_00605).

Glyoxylate cycle (module M00012, complete in this genome)
1. Acetyl-CoA + Oxaloacetate <=> Citrate. Citrate + CoA <=> Acetyl-CoA + H2O + Oxaloacetate (R00351, EC 2.3.3.1). Catalysed by citrate synthase: HWQ17_06265.
2. Citrate <=> cis-Aconitate. Citrate <=> cis-Aconitate + H2O (R01325, EC 4.2.1.3). Catalysed by aconitate hydratase 2 / 2-methylisocitrate dehydratase: acnB (HWQ17_08755); aconitate hydratase A / 2-methylisocitrate dehydratase: acnA (HWQ17_00685).
3. cis-Aconitate <=> Isocitrate. Isocitrate <=> cis-Aconitate + H2O (R01900, EC 4.2.1.3). Catalysed by aconitate hydratase 2 / 2-methylisocitrate dehydratase: acnB; aconitate hydratase A / 2-methylisocitrate dehydratase: acnA.
4. Isocitrate <=> Glyoxylate. Isocitrate <=> Succinate + Glyoxylate (R00479, EC 4.1.3.1). Catalysed by isocitrate/methylisocitrate lyase: aceA (HWQ17_11720).
5. Acetyl-CoA + Glyoxylate <=> (S)-Malate. (S)-Malate + CoA <=> Acetyl-CoA + H2O + Glyoxylate (R00472, EC 2.3.3.9). Catalysed by malate synthase: aceB (HWQ17_11725).
6. (S)-Malate <=> Oxaloacetate. (S)-Malate + NAD+ <=> Oxaloacetate + NADH + H+ (R00342, EC 1.1.1.37). Catalysed by malate dehydrogenase: mdh (HWQ17_15830).

Threonine biosynthesis, aspartate => homoserine => threonine (module M00018, complete in this genome)
1. L-Aspartate <=> 4-Phospho-L-aspartate. ATP + L-Aspartate <=> ADP + 4-Phospho-L-aspartate (R00480, EC 2.7.2.4). Catalysed by aspartate kinase: lysC (HWQ17_11670); bifunctional aspartokinase / homoserine dehydrogenase 1: thrA (HWQ17_09265); bifunctional aspartokinase / homoserine dehydrogenase 2: HWQ17_13965.
2. 4-Phospho-L-aspartate <=> L-Aspartate 4-semialdehyde. L-Aspartate 4-semialdehyde + Orthophosphate + NADP+ <=> 4-Phospho-L-aspartate + NADPH + H+ (R02291, EC 1.2.1.11). Catalysed by aspartate-semialdehyde dehydrogenase: asd (HWQ17_14900).
3. L-Aspartate 4-semialdehyde <=> L-Homoserine. L-Homoserine + NAD+ <=> L-Aspartate 4-semialdehyde + NADH + H+ (R01773, EC 1.1.1.3). Catalysed by bifunctional aspartokinase / homoserine dehydrogenase 1: thrA; bifunctional aspartokinase / homoserine dehydrogenase 2: HWQ17_13965. Alternatively: L-Homoserine + NADP+ <=> L-Aspartate 4-semialdehyde + NADPH + H+ (R01775, EC 1.1.1.3). Catalysed by bifunctional aspartokinase / homoserine dehydrogenase 1: thrA; bifunctional aspartokinase / homoserine dehydrogenase 2: HWQ17_13965.
4. L-Homoserine <=> O-Phospho-L-homoserine. ATP + L-Homoserine <=> ADP + O-Phospho-L-homoserine (R01771, EC 2.7.1.39). Catalysed by homoserine kinase: thrB (HWQ17_09260).
5. O-Phospho-L-homoserine <=> L-Threonine. O-Phospho-L-homoserine + H2O <=> L-Threonine + Orthophosphate (R01466, EC 4.2.3.1). Catalysed by threonine synthase: thrC (HWQ17_09255).

Trehalose biosynthesis, D-glucose-1P => trehalose (module M00565, complete in this genome)
1. D-Glucose 1-phosphate <=> ADP-glucose. ATP + D-Glucose 1-phosphate <=> Diphosphate + ADP-glucose (R00948, EC 2.7.7.27). Catalysed by glucose-1-phosphate adenylyltransferase: glgC (HWQ17_14915).
2. ADP-glucose <=> Amylose. ADP-glucose + Amylose <=> ADP + Amylose (R02421, EC 2.4.1.21). Catalysed by starch synthase: glgA (HWQ17_14920).
3. Amylose <=> Starch (R02110, EC 2.4.1.18). Catalysed by 1,4-alpha-glucan branching enzyme: glgB (HWQ17_14905).
4. Starch <=> Maltodextrin. Starch + n H2O <=> (n+1) Maltodextrin (R11261, EC 3.2.1.68). Catalysed by isoamylase: glgX (HWQ17_01670).
5. Maltodextrin <=> 1-alpha-D-[(1->4)-alpha-D-Glucosyl](n-1)-alpha-D-glucopyranoside (R01824, EC 5.4.99.15). Catalysed by (1->4)-alpha-D-glucan 1-alpha-D-glucosylmutase: treY (HWQ17_01665).
6. 1-alpha-D-[(1->4)-alpha-D-Glucosyl](n-1)-alpha-D-glucopyranoside <=> alpha,alpha-Trehalose. 1-alpha-D-[(1->4)-alpha-D-Glucosyl](n-1)-alpha-D-glucopyranoside + H2O <=> alpha,alpha-Trehalose + Maltodextrin (R11256, EC 3.2.1.141). Catalysed by maltooligosyltrehalose trehalohydrolase: treZ (HWQ17_01660).

Pantothenate biosynthesis, valine/L-aspartate => pantothenate (module M00119, complete in this genome)
1. L-Valine <=> 3-Methyl-2-oxobutanoic acid. Reaction R01214 (ilvE), as in step 5 of module M00019.
2. 3-Methyl-2-oxobutanoic acid <=> 2-Dehydropantoate. 5,10-Methylenetetrahydrofolate + 3-Methyl-2-oxobutanoic acid + H2O <=> Tetrahydrofolate + 2-Dehydropantoate (R01226, EC 2.1.2.11). Catalysed by 3-methyl-2-oxobutanoate hydroxymethyltransferase: panB (HWQ17_08645).
